Methane metabolism in Shewanella baltica (strain OS195)
Subsystem of Path2Models BMID000000140856, a genome-scale metabolic model of Shewanella baltica (strain OS195). It holds 29 reactions and 62 genes.
The model assigns no subsystems; reactions are grouped by the KEGG pathway of their KEGG reaction, so a group may be only a fragment of its pathway. Arrows are two-way because the pipeline did not curate directions.

1. D-fructose-1,6-bisphosphate D-glyceraldehyde-3-phosphate-lyase (glycerone-phosphate-forming), EC 4.1.2.13
   D-fructofuranose 1,6-bisphosphate(4-) <=> D-glyceraldehyde 3-phosphate + glycerone phosphate  (intracellular)
   Genes: Sbal195_3656 or MetaCyc_GH6B_3779_MONOMER

2. ATP:glycerone phosphotransferase, EC 2.7.1.29
   H(+) + ADP + glycerone phosphate <=> ATP + glycerone  (intracellular)

3. D-Fructose-1,6-bisphosphate 1-phosphohydrolase, EC 3.1.3.11
   H2O + D-fructofuranose 1,6-bisphosphate(4-) <=> beta-D-fructofuranose 6-phosphate(2-) + phosphate  (intracellular)
   Genes: Sbal195_3844 or MetaCyc_GH6B_3968_MONOMER

4. ATP:D-fructose-6-phosphate 1-phosphotransferase, EC 2.7.1.11
   H(+) + D-fructofuranose 1,6-bisphosphate(4-) + ADP <=> ATP + beta-D-fructofuranose 6-phosphate(2-)  (intracellular)
   Genes: Sbal195_3844

5. 3-Phosphoserine:2-oxoglutarate aminotransferase, EC 2.6.1.52
   2-oxoglutarate + O-phospho-L-serine <=> 3-phospho-hydroxypyruvate + L-glutamate  (intracellular)
   Genes: Sbal195_2403 or MetaCyc_GH6B_2471_MONOMER

6. 3-Phospho-D-glycerate:NAD+ 2-oxidoreductase, EC 1.1.1.95
   H(+) + NADH(2-) + 3-phospho-hydroxypyruvate <=> 3-phospho-D-glycerate + NAD(+)  (intracellular)
   Genes: Sbal195_0873 or MetaCyc_GH6B_902_MONOMER

7. 2-Phospho-D-glycerate 2,3-phosphomutase, EC 5.4.2.1, 5.4.2.4
   3-phospho-D-glycerate <=> 2-phospho-D-glycerate  (intracellular)
   Genes: Sbal195_0047 or Sbal195_1008 or MetaCyc_GH6B_1037_MONOMER or MetaCyc_GH6B_51_MONOMER

8. 2-phospho-D-glycerate hydro-lyase (phosphoenolpyruvate-forming), EC 4.2.1.11
   H2O + phosphoenolpyruvate <=> 2-phospho-D-glycerate  (intracellular)
   Genes: Sbal195_3279 or MetaCyc_GH6B_3392_MONOMER

9. (S)-malate:NAD+ oxidoreductase, EC 1.1.1.299, 1.1.1.37, 1.1.1.38
   H(+) + NADH(2-) + oxaloacetate <=> NAD(+) + (S)-malate  (intracellular)
   Genes: Sbal195_3809 or MetaCyc_GH6B_3243_MONOMER

10. D-Glycerate:NAD+ 2-oxidoreductase, EC 1.1.1.26, 1.1.1.29, 1.1.1.79, 1.1.1.81
   H(+) + NADH(2-) + 3-hydroxypyruvate <=> D-glycerate + NAD(+)  (intracellular)
   Genes: Sbal195_1087

11. Formate:NAD+ oxidoreductase, EC 1.2.1.2
   formate + NAD(+) <=> NADH(2-) + CO(2)  (intracellular)
   Genes: Sbal195_0104 or Sbal195_0105 or Sbal195_0106 or Sbal195_0107 or Sbal195_3616 or Sbal195_4224 or Sbal195_4225 or Sbal195_4226 or Sbal195_4228 or Sbal195_4229 or Sbal195_4230 or MetaCyc_GH6B_110_MONOMER or MetaCyc_GH6B_111_MONOMER or MetaCyc_GH6B_3739_MONOMER or MetaCyc_GH6B_4358_MONOMER or MetaCyc_GH6B_109_MONOMER

12. phosphate:oxaloacetate carboxy-lyase (adding phosphate;phosphoenolpyruvate-forming), EC 4.1.1.31
   H(+) + oxaloacetate + phosphate <=> CO(2) + H2O + phosphoenolpyruvate  (intracellular)
   Genes: Sbal195_4214 or Sbal195_0149

13. pyruvate:ferredoxin 2-oxidoreductase (CoA-acetylating), EC 1.2.7.-, 1.2.7.1
   H(+) + CO(2) + reduced ferredoxin + acetyl-CoA(4-) <=> CoA + oxidized ferredoxin + pyruvate  (intracellular)
   Genes: Sbal195_2769 or Sbal195_4052 or Sbal195_4053 or Sbal195_4054

14. ATP:pyruvate,water phosphotransferase, EC 2.7.9.2
   H2O + pyruvate + ATP <=> 2 H(+) + AMP + phosphoenolpyruvate + phosphate  (intracellular)
   Genes: Sbal195_2601 or Sbal195_2173 or MetaCyc_GH6B_2669_MONOMER

15. formate:NADP+ oxidoreductase, EC 1.2.1.2, 1.2.1.43
   formate + NADP(+) <=> CO(2) + NADPH  (intracellular)
   Genes: Sbal195_0104 or Sbal195_0105 or Sbal195_0106 or Sbal195_0107 or Sbal195_3616 or Sbal195_4224 or Sbal195_4225 or Sbal195_4226 or Sbal195_4228 or Sbal195_4229 or Sbal195_4230 or MetaCyc_GH6B_110_MONOMER or MetaCyc_GH6B_111_MONOMER or MetaCyc_GH6B_3739_MONOMER or MetaCyc_GH6B_4358_MONOMER

16. S-(hydroxymethyl)glutathione dehydrogenase, EC 1.-.-.-, 1.1.1.284
   H(+) + NADH(2-) + S-formylglutathionate(1-) <=> S-(hydroxymethyl)glutathione(1-) + NAD(+)  (intracellular)
   Genes: Sbal195_2526

17. S-(hydroxymethyl)glutathione synthase, EC 4.4.1.22
   formaldehyde + glutathione <=> S-(hydroxymethyl)glutathione(1-)  (intracellular)

18. methanol:NAD+ oxidoreductase, EC 1.1.1.244
   H(+) + NADH(2-) + formaldehyde <=> methanol + NAD(+)  (intracellular)
   Genes: Sbal195_0253 or Sbal195_1606 or Sbal195_3591 or Sbal195_3612

19. Methanol:oxygen oxidereductase, EC 1.1.3.13
   hydrogen peroxide + formaldehyde <=> methanol + dioxygen  (intracellular)
   Genes: Sbal195_0253 or Sbal195_1606 or Sbal195_3591 or Sbal195_3612

20. methanol:ferricytochrome-c oxidoreductase, EC 1.1.2.7
   2 H(+) + 2 ferrocytochrome c + formaldehyde <=> methanol + 2 ferricytochrome c  (intracellular)
   Genes: Sbal195_0253 or Sbal195_1606 or Sbal195_3591 or Sbal195_3612

21. L-glutamate:coenzyme gamma-F420-2 (ADP-forming), EC 6.3.2.32
   H(+) + ADP + coenzyme alpha-F420-3(5-) + phosphate <=> ATP + coenzyme gamma-F420-2(4-) + L-glutamate  (intracellular)
   Genes: Sbal195_1882

22. O-phospho-L-serine phosphohydrolase, EC 3.1.3.2, 3.1.3.26, 3.1.3.3, 3.1.3.8
   H2O + O-phospho-L-serine <=> L-serine + phosphate  (intracellular)
   Genes: Sbal195_3361 or MetaCyc_GH6B_3474_MONOMER

23. L-Serine:glyoxylate aminotransferase, EC 2.6.1.45
   L-serine + glyoxylate <=> glycine + 3-hydroxypyruvate  (intracellular)
   Genes: Sbal195_4124 or Sbal195_3305

24. 5,10-Methylenetetrahydrofolate:glycine hydroxymethyltransferase, EC 2.1.2.1
   (6R)-5,10-methylenetetrahydrofolate + H2O + glycine <=> L-serine + (6S)-5,6,7,8-tetrahydrofolate  (intracellular)
   Genes: Sbal195_3305 or Sbal195_3801 or MetaCyc_GH6B_3418_MONOMER

25. 5,10-methylenetetrahydromethanopterin:glycine hydroxymethyltransferase, EC 2.1.2.-, 2.1.2.1
   H2O + glycine + 5,10-methylenetetrahydromethanopterin(3-) <=> L-serine + 5,6,7,8-tetrahydromethanopterin(3-)  (intracellular)
   Genes: Sbal195_3305

26. acetyl-CoA:phosphate acetyltransferase, EC 2.3.1.8
   CoA + acetyl phosphate(2-) <=> acetyl-CoA(4-) + phosphate  (intracellular)
   Genes: Sbal195_2773 or MetaCyc_GH6B_2860_MONOMER

27. Acetate:CoA ligase (AMP-forming), EC 6.2.1.1
   diphosphate(3-) + AMP + acetyl-CoA(4-) <=> CoA + acetate + ATP  (intracellular)
   Genes: Sbal195_1791 or MetaCyc_GH6B_1842_MONOMER

28. ATP:acetate phosphotransferase, EC 2.7.2.1, 2.7.2.15
   acetyl phosphate(2-) + ADP <=> acetate + ATP  (intracellular)
   Genes: Sbal195_2772 or MetaCyc_GH6B_2859_MONOMER

29. S-Formylglutathione hydrolase, EC 3.1.2.12
   H2O + S-formylglutathionate(1-) <=> H(+) + formate + glutathione  (intracellular)
   Genes: Sbal195_2525 or MetaCyc_GH6B_2593_MONOMER